Model Exported from COBRA Toolbox (emilpaulitz/PCM): MetaCyc:5-deoxystrigol biosynthesis
Organism: an organism or community that the file does not name
6 reactions and 3 genes.

1. beta-carotene 9-cis-all-trans isomerase, EC 5.2.1.14
   beta-Carotene + 136.574 prot_Q7XA78 => 9-cis-beta-Carotene  (chloroplast)
   Genes: At1g03055

2. beta-carotene 9-cis-all-trans isomerase (reversible), EC 5.2.1.14
   9-cis-beta-Carotene + 136.574 prot_Q7XA78 => beta-Carotene  (chloroplast)
   Genes: At1g03055

3. 9-cis-beta-carotene:O2 oxidoreductase (9',10'-cleaving), EC 1.13.11.68
   O2, oxygen + 9-cis-beta-Carotene + 3.75721 prot_Q7XJM2 => beta-Ionone + 9-cis-10'-Apo-beta-carotenal  (chloroplast)
   Genes: At2g44990

4. 9-cis-beta-carotene:O2 oxidoreductase (9',10'-cleaving) (reversible), EC 1.13.11.68
   beta-Ionone + 9-cis-10'-Apo-beta-carotenal + 2.85794 prot_Q7XJM2 => O2, oxygen + 9-cis-beta-Carotene  (chloroplast)
   Genes: At2g44990

5. 9-cis-10'-apo-beta-carotenal:O2 oxidoreductase (14,15-cleaving, carlactone-forming), EC 1.13.11.69
   2 O2, oxygen + 9-cis-10'-Apo-beta-carotenal + 1.38154 prot_Q8VY26 => Carlactone + (2E,4E,6E)-7-Hydroxy-4-methylhepta-2,4,6-trienal  (chloroplast)
   Genes: At4g32810

6. 9-cis-10'-apo-beta-carotenal:O2 oxidoreductase (14,15-cleaving, carlactone-forming) (reversible), EC 1.13.11.69
   Carlactone + (2E,4E,6E)-7-Hydroxy-4-methylhepta-2,4,6-trienal + 2.99764 prot_Q8VY26 => 2 O2, oxygen + 9-cis-10'-Apo-beta-carotenal  (chloroplast)
   Genes: At4g32810